YL58 (AGStecher/OMM12-Resource): fatty acid alpha-oxidation II
Organism: Blautia producta
57 reactions and 2 genes.

1. 2,5-dioxopentanoate:NADP+ 5-oxidoreductase (rxn00196_c0), EC 1.2.1.3, 1.1.1.70
   H2O + NADP + 2,5-Dioxopentanoate <=> 2 H+ + 2-Oxoglutarate + NADPH  (cytosol)
   Genes: QQQ93628_1 or QQQ94016_1

2. Acetaldehyde:NAD+ oxidoreductase (rxn00506_c0), EC 1.2.1.3, 1.1.1.70
   H2O + NAD + Acetaldehyde => 2 H+ + NADH + Acetate  (cytosol)
   Genes: QQQ93628_1 or QQQ94016_1

3. 3-aminopropanal:NAD+ oxidoreductase (rxn00653_c0), EC 1.2.1.3, 1.1.1.70
   2 H+ + NADH + beta-Alanine <=> H2O + NAD + 3-Aminopropanal  (cytosol)
   Genes: QQQ93628_1 or QQQ94016_1

4. Butanoate:CoA ligase (AMP-forming) (rxn00873_c0), EC 6.2.1.3
   ATP + CoA + Butyrate => PPi + H+ + AMP + Butyryl-CoA  (cytosol)

5. Palmitate:CoA ligase (AMP-forming) (rxn00947_c0), EC 6.2.1.3
   ATP + CoA + Palmitate => PPi + H+ + AMP + Palmitoyl-CoA  (cytosol)

6. D-Glyceraldehyde:NAD+ oxidoreductase (rxn01286_c0), EC 1.2.1.3, 1.1.1.70
   H2O + NAD + D-Glyceraldehyde => 2 H+ + NADH + Glycerate  (cytosol)
   Genes: QQQ93628_1

7. 4-Aminobutyraldehyde:NAD+ oxidoreductase (rxn01459_c0), EC 1.2.1.3, 1.1.1.70
   H2O + NADP + 4-Aminobutanal => 2 H+ + NADPH + GABA  (cytosol)
   Genes: QQQ93628_1

8. 4-aminobutanal:NAD+ 1-oxidoreductase (rxn01851_c0), EC 1.2.1.3, 1.1.1.70
   H2O + NAD + 4-Aminobutanal => 2 H+ + NADH + GABA  (cytosol)
   Genes: QQQ93628_1 or QQQ94016_1

9. Indole-3-acetaldehyde:NAD+ oxidoreductase (rxn01937_c0), EC 1.2.1.3, 1.1.1.70
   H2O + NAD + Indoleacetaldehyde <=> 2 H+ + NADH + Indoleacetate  (cytosol)
   Genes: QQQ93628_1

10. 2-Propyn-1-al:NAD+ oxidoreductase (rxn02106_c0), EC 1.2.1.3, 1.1.1.70
   H2O + NAD + 2-Propyn-1-al <=> 2 H+ + NADH + Propynoate  (cytosol)
   Genes: QQQ93628_1

11. D-Glucuronolactone:NAD+ oxidoreductase (rxn02122_c0), EC 1.2.1.3, 1.1.1.70
   2 H2O + NAD + Glucurone => 3 H+ + NADH + D-Glucarate  (cytosol)
   Genes: QQQ93628_1

12. 4-Trimethylammoniobutanal:NAD+ 1-oxidoreductase (rxn02350_c0), EC 1.2.1.3, 1.1.1.70
   H2O + NAD + 4-Trimethylammoniobutanal <=> 2 H+ + NADH + gamma-butyrobetaine  (cytosol)
   Genes: QQQ93628_1 or QQQ94016_1

13. 3,4-Dihydroxyphenylacetaldehyde:NAD+ oxidoreductase (rxn02364_c0), EC 1.2.1.3, 1.1.1.70
   H2O + NAD + Protocatechuatealdehyde <=> 2 H+ + NADH + Homoprotocatechuate  (cytosol)
   Genes: QQQ93628_1

14. (S)-Methylmalonate semialdehyde:NAD+ oxidoreductase (rxn02729_c0), EC 1.2.1.3, 1.1.1.70
   H2O + NAD + 3-Oxo-2-methylpropanoate <=> 2 H+ + NADH + Methylmalonate  (cytosol)
   Genes: QQQ93628_1

15. Imidazole acetaldehyde:NAD+ oxidoreductase (rxn02853_c0), EC 1.2.1.3, 1.1.1.70
   H2O + NAD + Imidazole acetaldehyde <=> 2 H+ + NADH + 4-Imidazoleacetate  (cytosol)
   Genes: QQQ93628_1

16. 3alpha,7alpha-Dihydroxy-5beta-cholestan-26-al:NAD+ oxidoreductase (rxn03106_c0), EC 1.2.1.3, 1.1.1.70
   H2O + NAD + 3alpha,7alpha-Dihydroxy-5beta-cholestan-26-al <=> 2 H+ + NADH + 3alpha,7alpha-Dihydroxy-5beta-cholestanate  (cytosol)
   Genes: QQQ93628_1

17. 3,4-Dihydroxymandelaldehyde:NAD+ oxidoreductase (rxn03335_c0), EC 1.2.1.3, 1.1.1.70
   H2O + NAD + 3,4-Dihydroxymandelaldehyde <=> 2 H+ + NADH + Dihydroxymandelic acid  (cytosol)
   Genes: QQQ93628_1 or QQQ94016_1

18. 3-Methoxy-4-hydroxyphenylglycolaldehyde:NAD+ oxidoreductase (rxn03343_c0), EC 1.2.1.3, 1.1.1.70
   H2O + NAD + 3-Methoxy-4-hydroxyphenylglycolaldehyde <=> 2 H+ + NADH + Vanillylmandelic acid  (cytosol)
   Genes: QQQ93628_1 or QQQ94016_1

19. 5-Hydroxyindoleacetaldehyde:NAD+ oxidoreductase (rxn03354_c0), EC 1.2.1.3, 1.1.1.70
   H2O + NAD + 5-Hydroxyindoleacetaldehyde <=> 2 H+ + NADH + 5-Hydroxyindoleacetate  (cytosol)
   Genes: QQQ93628_1

20. N4-Acetylaminobutanal:NAD+ oxidoreductase (rxn03423_c0), EC 1.2.1.3, 1.1.1.70
   H2O + NAD + N4-Acetylaminobutanal <=> 2 H+ + NADH + 4-Acetamidobutanoate  (cytosol)
   Genes: QQQ93628_1

21. Chloroacetaldehyde:NAD+ oxidoreductase (rxn03598_c0), EC 1.2.1.3, 1.1.1.70
   H2O + NAD + 2-Chloroethanal <=> 2 H+ + NADH + Chloroacetic acid  (cytosol)
   Genes: QQQ93628_1

22. Aldehyde:NAD+ oxidoreductase (rxn04234_c0), EC 1.2.1.3, 1.1.1.70
   H2O + NAD + Perillaldehyde <=> 2 H+ + NADH + Perillic acid  (cytosol)
   Genes: QQQ93628_1

23. FACOAL140(ISO) (rxn05247_c0), EC 6.2.1.3
   ATP + CoA + fa1 => PPi + AMP + fa1coa  (cytosol)

24. FACOAL150(anteiso) (rxn05248_c0), EC 6.2.1.3
   ATP + CoA + fa4 => PPi + AMP + fa4coa  (cytosol)

25. FACOAL150(ISO) (rxn05249_c0), EC 6.2.1.3
   ATP + CoA + fa3 => PPi + AMP + fa3coa  (cytosol)

26. FACOAL160(ISO) (rxn05250_c0), EC 6.2.1.3
   ATP + CoA + fa6 => PPi + AMP + fa6coa  (cytosol)

27. FACOAL170(anteiso) (rxn05251_c0), EC 6.2.1.3
   ATP + CoA + fa12 => PPi + AMP + fa12coa  (cytosol)

28. FACOAL170(ISO) (rxn05252_c0), EC 6.2.1.3
   ATP + CoA + fa11 => PPi + AMP + fa11coa  (cytosol)

29. acyl-coenzyme A ligase (rxn05736_c0), EC 6.2.1.3
   ATP + CoA + Myristic acid => PPi + H+ + AMP + Myristoyl-CoA  (cytosol)

30. fatty-acid-CoA ligase (decanoate transport via vectoral Co-A coupling) (rxn08448_c0), EC 6.2.1.3
   ATP [cytosol] + CoA [cytosol] + H+ [extracellular space] + Decanoate [extracellular space] => PPi [cytosol] + 2 H+ [cytosol] + AMP [cytosol] + Decanoyl-CoA [cytosol]

31. fatty-acid-CoA ligase (dodecanoate transport via vectoral Co-A coupling) (rxn08449_c0), EC 6.2.1.3
   ATP [cytosol] + CoA [cytosol] + H+ [extracellular space] + ddca [extracellular space] => PPi [cytosol] + 2 H+ [cytosol] + AMP [cytosol] + Lauroyl-CoA [cytosol]

32. fatty-acid-CoA ligase (tetradecanoate transport via vectoral Co-A coupling) (rxn08450_c0), EC 6.2.1.3
   ATP [cytosol] + CoA [cytosol] + H+ [extracellular space] + Myristic acid [extracellular space] => PPi [cytosol] + 2 H+ [cytosol] + AMP [cytosol] + Myristoyl-CoA [cytosol]

33. fatty-acid-CoA ligase (tetradecenoate transport via vectoral Co-A coupling) (rxn08451_c0), EC 6.2.1.3
   ATP [cytosol] + CoA [cytosol] + H+ [extracellular space] + tetradecenoate [extracellular space] => PPi [cytosol] + H+ [cytosol] + AMP [cytosol] + Tetradecenoyl-CoA [cytosol]

34. fatty-acid-CoA ligase (hexadecanoate transport via vectoral Co-A coupling) (rxn08452_c0), EC 6.2.1.3
   ATP [cytosol] + CoA [cytosol] + H+ [extracellular space] + Palmitate [extracellular space] => PPi [cytosol] + 2 H+ [cytosol] + AMP [cytosol] + Palmitoyl-CoA [cytosol]

35. fatty-acid-CoA ligase (hexadecenoate transport via vectoral Co-A coupling) (rxn08453_c0), EC 6.2.1.3
   ATP [cytosol] + CoA [cytosol] + H+ [extracellular space] + hexadecenoate [extracellular space] => PPi [cytosol] + H+ [cytosol] + AMP [cytosol] + Hexadecenoyl-CoA [cytosol]

36. fatty-acid-CoA ligase (octadecanoate transport via vectoral Co-A coupling) (rxn08454_c0), EC 6.2.1.3
   ATP [cytosol] + CoA [cytosol] + H+ [extracellular space] + ocdca [extracellular space] => PPi [cytosol] + 2 H+ [cytosol] + AMP [cytosol] + strcoa [cytosol]

37. fatty-acid-CoA ligase (octadecenoate transport via vectoral Co-A coupling) (rxn08455_c0), EC 6.2.1.3
   ATP [cytosol] + CoA [cytosol] + H+ [extracellular space] + octadecenoate [extracellular space] => PPi [cytosol] + H+ [cytosol] + AMP [cytosol] + Octadecenoyl-CoA [cytosol]

38. fatty-acid-CoA ligase (hexanoate transport via vectoral Co-A coupling) (rxn08456_c0), EC 6.2.1.3
   ATP [cytosol] + CoA [cytosol] + H+ [extracellular space] + Hexanoate [extracellular space] => PPi [cytosol] + 2 H+ [cytosol] + AMP [cytosol] + Hexanoyl-CoA [cytosol]

39. fatty-acid-CoA ligase (octanoate transport via vectoral Co-A coupling) (rxn08457_c0), EC 6.2.1.3
   ATP [cytosol] + CoA [cytosol] + H+ [extracellular space] + octanoate [extracellular space] => PPi [cytosol] + 2 H+ [cytosol] + AMP [cytosol] + Octanoyl-CoA [cytosol]

40. fatty-acid--CoA ligase (octadecynoate) (rxn09447_c0), EC 6.2.1.3
   ATP + CoA + octadecynoate => PPi + AMP + Octadecynoyl-CoA  (cytosol)

41. acyl-coenzyme A ligase (rxn09449_c0), EC 6.2.1.3
   ATP + CoA + ocdca => PPi + H+ + AMP + strcoa  (cytosol)

42. acyl-coenzyme A ligase (rxn09452_c0), EC 6.2.1.3
   ATP + CoA + ddca => PPi + H+ + AMP + Lauroyl-CoA  (cytosol)

43. fatty-acid--CoA ligase (decanoate), peroxisomal (rxn09453_c0), EC 6.2.1.3
   ATP + CoA + Decanoate => PPi + H+ + AMP + Decanoyl-CoA  (cytosol)

44. 1-octanal dehydrogenase (NAD+) (rxn09975_c0), EC 1.2.1.3, 1.1.1.70
   H2O + NAD + octanal <=> 2 H+ + NADH + octanoate  (cytosol)
   Genes: QQQ93628_1

45. octanoyl-CoA ligase (rxn09444_c0), EC 6.2.1.3
   ATP + CoA + octanoate => PPi + H+ + AMP + Octanoyl-CoA  (cytosol)

46. fatty aldehyde dehydrogenase (rxn19124_c0), EC 1.2.1.3, 1.1.1.70
   H2O + NAD + 1-Octanal <=> 2 H+ + NADH + octanoate  (cytosol)
   Genes: QQQ93628_1

47. fatty-acid--CoA ligase (Iso-C16:1) (rxn10019_c0), EC 6.2.1.3
   ATP + CoA + Fatty acid (Iso-C16:1) <=> PPi + H+ + AMP + Iso-C16:1 CoA  (cytosol)

48. fatty-acid--CoA ligase (anteiso-C17:1) (rxn10020_c0), EC 6.2.1.3
   ATP + CoA + Fatty acid (Anteiso-C17:1) <=> PPi + H+ + AMP + Anteiso-C17:1 CoA  (cytosol)

49. fatty-acid--CoA ligase (Iso-C17:1) (rxn10021_c0), EC 6.2.1.3
   ATP + CoA + Fatty acid (Iso-C17:1) <=> PPi + H+ + AMP + Iso-C17:1 CoA  (cytosol)

50. fatty-acid--CoA ligase (Iso-C14:0) (rxn10404_c0), EC 6.2.1.3
   ATP + CoA + fa1 => PPi + AMP + Iso-C14:0 CoA  (cytosol)

51. fatty-acid--CoA ligase (anteiso-C15:0) (rxn10405_c0), EC 6.2.1.3
   ATP + CoA + fa4 => PPi + AMP + Anteiso-C15:0 CoA  (cytosol)

52. fatty-acid--CoA ligase (Iso-C15:0) (rxn10406_c0), EC 6.2.1.3
   ATP + CoA + fa3 => PPi + AMP + Iso-C15:0 CoA  (cytosol)

53. fatty-acid--CoA ligase (Iso-C16:0) (rxn10407_c0), EC 6.2.1.3
   ATP + CoA + fa6 => PPi + AMP + Iso-C16:0 CoA  (cytosol)

54. fatty-acid--CoA ligase (Iso-C17:0) (rxn10409_c0), EC 6.2.1.3
   ATP + CoA + fa11 => PPi + AMP + Iso-C17:0 CoA  (cytosol)

55. acyl coa transferase (c18:1(c9)) (rxn12282_c0), EC 6.2.1.3
   ATP + CoA + Oleate => PPi + H+ + AMP + cis-octadec-9-enoyl-coa  (cytosol)

56. 3-Butyn-1-al:NAD+ oxidoreductase (rxn33160_c0), EC 1.2.1.3, 1.1.1.70
   H2O + NAD + 3-Butyn-1-al <=> 2 H+ + NADH + 3-Butynoate  (cytosol)
   Genes: QQQ93628_1

57. ALDEHYDE DEHYDROGENASE (rxn38862_c0), EC 1.2.1.3, 1.1.1.70
   H2O + NAD + 2-Oxopropanal => 2 H+ + Pyruvate + NADH  (cytosol)
   Genes: QQQ93628_1